A KEGG organism pathway
Organism: Wolbachia endosymbiont of Litomosoides sigmodontis (Prokaryotes > Bacteria > Alphaproteobacteria > Wolbachia)
Projected from a reference pathway through KEGG orthologs, so not all of it need apply to this organism.

## Reactions
L-Asparaginyl-tRNA(Asn) => L-Aspartyl-tRNA(Asn). L-Asparaginyl-tRNA(Asn) + L-Glutamate + Orthophosphate + ADP <=> L-Aspartyl-tRNA(Asn) + L-Glutamine + ATP + H2O (R04212, EC 6.3.5.6). Catalysed by aspartyl-tRNA(Asn)/glutamyl-tRNA(Gln) amidotransferase subunit A: gatA (GOY07_00150); aspartyl-tRNA(Asn)/glutamyl-tRNA(Gln) amidotransferase subunit B: gatB (GOY07_01310); aspartyl-tRNA(Asn)/glutamyl-tRNA(Gln) amidotransferase subunit C: gatC (GOY07_00605).
Glutaminyl-tRNA => L-Glutamyl-tRNA(Gln). Glutaminyl-tRNA + L-Glutamate + Orthophosphate + ADP <=> L-Glutamyl-tRNA(Gln) + L-Glutamine + ATP + H2O (R03905, EC 6.3.5.7). Catalysed by aspartyl-tRNA(Asn)/glutamyl-tRNA(Gln) amidotransferase subunit A: gatA; aspartyl-tRNA(Asn)/glutamyl-tRNA(Gln) amidotransferase subunit B: gatB; aspartyl-tRNA(Asn)/glutamyl-tRNA(Gln) amidotransferase subunit C: gatC.
L-Glutamate => L-Glutamyl-tRNA(Glu). tRNA(Glu) + L-Glutamate + ATP <=> L-Glutamyl-tRNA(Glu) + Diphosphate + AMP (R05578, EC 6.1.1.17). Catalysed by glutamyl-tRNA synthetase: GOY07_00310, GOY07_03290.

## Other genes on the map
GOY07_03740: tRNA-Ala [K14218]
GOY07_00140: tRNA-Arg [K14219]
GOY07_01435: tRNA-Arg [K14219]
GOY07_02165: tRNA-Arg [K14219]
GOY07_03355: tRNA-Arg [K14219]
GOY07_00680: tRNA-Asn [K14220]
GOY07_01865: tRNA-Asp [K14221]
GOY07_02525: tRNA-Cys [K14222]
GOY07_02245: tRNA-Gln [K14223]
GOY07_01490: tRNA-Glu [K14224]
GOY07_02700: tRNA-Gly [K14225]
GOY07_03215: tRNA-Gly [K14225]
GOY07_02930: tRNA-His [K14226]
GOY07_01325: tRNA-Ile [K14227]
GOY07_00530: tRNA-Leu [K14228]
GOY07_00905: tRNA-Leu [K14228]
GOY07_01285: tRNA-Leu [K14228]
GOY07_01535: tRNA-Leu [K14228]
GOY07_01875: tRNA-Leu [K14228]
GOY07_03500: tRNA-Lys [K14229]
GOY07_02085: tRNA-Met [K14230]
GOY07_02910: tRNA-Ile [K14230]
GOY07_03840: tRNA-Met [K14230]
GOY07_01820: tRNA-Phe [K14231]
GOY07_00475: tRNA-Pro [K14232]
GOY07_00775: tRNA-Ser [K14233]
GOY07_02560: tRNA-Ser [K14233]
GOY07_02795: tRNA-Ser [K14233]
GOY07_00675: tRNA-Thr [K14234]
GOY07_00745: tRNA-Thr [K14234]
GOY07_02690: tRNA-Trp [K14235]
GOY07_02705: tRNA-Tyr [K14236]
GOY07_00290: tRNA-Val [K14237]
GOY07_00695: tRNA-Val [K14237]

This pathway is Aminoacyl-tRNA biosynthesis - Wolbachia endosymbiont of Litomosoides sigmodontis.
KEGG pathway wel00970
Class: Genetic Information Processing > Translation
